AGORA2 Lachnoclostridium nov ERR1203939: Heme synthesis
Organism: Lachnoclostridium nov ERR1203939
4 reactions and 4 genes.
Reactions are grouped by the subsystem they have in other AGORA2 strains.

1. Coproporphyrinogen Oxidase (O2 Required) (CPPPGO), EC 1.3.3.3
   Coproporphyrinogen III + 2 H+ + O2 => 2 CO2 + 2 H2O + Protoporphyrinogen IX  (cytoplasm)
   Genes: ERR1203939.contigs.RAST.CDS.1763
   Rhea 18260; KEGG R03220; MetaNetX MNXR96880

2. glutamate-1-semialdehyde aminotransferase (G1SAT), EC 5.4.3.8
   L-Glutamate 1-semialdehyde <=> 5-Amino-4-oxopentanoate  (cytoplasm)
   Genes: ERR1203939.contigs.RAST.CDS.2380
   MetaNetX MNXR2422

3. Porphobilinogen Synthase (PPBNGS), EC 4.2.1.24
   2 5-Amino-4-oxopentanoate => 2 H2O + H+ + Porphobilinogen  (cytoplasm)
   Genes: ERR1203939.contigs.RAST.CDS.867
   Rhea 24067; KEGG R00036; MetaNetX MNXR103095

4. Hydroxymethylbilane Synthase (HMBS), EC 2.5.1.61, 4.3.1.8
   H2O + 4 Porphobilinogen => Hydroxymethylbilane + 4 Ammonium  (cytoplasm)
   Genes: ERR1203939.contigs.RAST.CDS.866
   Rhea 13188; KEGG R00084; MetaNetX MNXR100658

Genes: ERR1203939.contigs.RAST.CDS.1763, ERR1203939.contigs.RAST.CDS.2380, ERR1203939.contigs.RAST.CDS.866, ERR1203939.contigs.RAST.CDS.867